# Fructose and mannose metabolism - Chlamydia psittaci Mat116
KEGG pathway cpsa00051
Organism: Chlamydia psittaci Mat116 (Prokaryotes > Bacteria > Chlamydiota > Chlamydia)
Genes are placed on KEGG's reference pathway by orthology. The organism may not use every step.
Class: Metabolism > Carbohydrate metabolism

[Reactions]
- D-Mannose 6-phosphate <=> D-Mannose 1-phosphate (R01818, EC 5.4.2.8). Catalysed by phosphomannomutase: AO9_01805.
- D-Fructose 6-phosphate => D-Fructose 1,6-bisphosphate. ATP + D-Fructose 6-phosphate <=> ADP + D-Fructose 1,6-bisphosphate (R00756, EC 2.7.1.11). Catalysed by 6-phosphofructokinase 1: AO9_03120.
- D-Fructose 6-phosphate <=> D-Fructose 1,6-bisphosphate. Diphosphate + D-Fructose 6-phosphate <=> Orthophosphate + D-Fructose 1,6-bisphosphate (R00764, EC 2.7.1.90). Catalysed by diphosphate-dependent phosphofructokinase: AO9_03130.
- D-Fructose 1,6-bisphosphate <=> D-Glyceraldehyde 3-phosphate. D-Fructose 1,6-bisphosphate <=> Glycerone phosphate + D-Glyceraldehyde 3-phosphate (R01068, EC 4.1.2.13). Catalysed by fructose-bisphosphate aldolase, class I: AO9_02615.
- D-Glyceraldehyde 3-phosphate <=> Glycerone phosphate (R01015, EC 5.3.1.1). Catalysed by triosephosphate isomerase (TIM): tpiA (AO9_01650).
- D-Fructose 1-phosphate <=> Glycerone phosphate + D-Glyceraldehyde (R02568, EC 4.1.2.13). Catalysed by fructose-bisphosphate aldolase, class I: AO9_02615.
